# Peptidoglycan biosynthesis - Rhodococcus sp. M8-33
KEGG pathway rhoq00550
Organism: Rhodococcus sp. M8-33 (Prokaryotes > Bacteria > Actinomycetota > Rhodococcus)
Genes are placed on KEGG's reference pathway by orthology. The organism may not use every step.
Only part of this genome's gene assignments is listed here.
Class: Metabolism > Glycan biosynthesis and metabolism

Reactions
* UDP-N-acetyl-alpha-D-glucosamine => UDP-N-acetyl-3-(1-carboxyvinyl)-D-glucosamine. Phosphoenolpyruvate + UDP-N-acetyl-alpha-D-glucosamine <=> UDP-N-acetyl-3-(1-carboxyvinyl)-D-glucosamine + Orthophosphate (R00660, EC 2.5.1.7). Catalysed by UDP-N-acetylglucosamine 1-carboxyvinyltransferase: murA (QWW98_28165).
* UDP-N-acetylmuramate => UDP-N-acetylmuramoyl-L-alanine. ATP + UDP-N-acetylmuramate + L-Alanine <=> ADP + Orthophosphate + UDP-N-acetylmuramoyl-L-alanine (R03193, EC 6.3.2.8). Catalysed by UDP-N-acetylmuramate--alanine ligase: murC (QWW98_05065).
* UDP-N-acetylmuramoyl-L-alanine => UDP-N-acetylmuramoyl-L-alanyl-D-glutamate. ATP + UDP-N-acetylmuramoyl-L-alanine + D-Glutamate <=> ADP + Orthophosphate + UDP-N-acetylmuramoyl-L-alanyl-D-glutamate (R02783, EC 6.3.2.9). Catalysed by UDP-N-acetylmuramoylalanine--D-glutamate ligase: murD (QWW98_05080).
* UDP-N-acetylmuramoyl-L-alanyl-gamma-D-glutamyl-L-lysine + D-Alanyl-D-alanine => UDPMurNAc(oyl-L-Ala-D-gamma-Glu-L-Lys-D-Ala-D-Ala). ATP + UDP-N-acetylmuramoyl-L-alanyl-gamma-D-glutamyl-L-lysine + D-Alanyl-D-alanine <=> ADP + Orthophosphate + UDPMurNAc(oyl-L-Ala-D-gamma-Glu-L-Lys-D-Ala-D-Ala) (R04573, EC 6.3.2.10). Catalysed by UDP-N-acetylmuramoyl-tripeptide--D-alanyl-D-alanine ligase: murF (QWW98_05090).
* UDPMurNAc(oyl-L-Ala-D-gamma-Glu-L-Lys-D-Ala-D-Ala) + di-trans,poly-cis-Undecaprenyl phosphate => MurAc(oyl-L-Ala-D-gamma-Glu-L-Lys-D-Ala-D-Ala)-diphospho-undecaprenol. UDPMurNAc(oyl-L-Ala-D-gamma-Glu-L-Lys-D-Ala-D-Ala) + di-trans,poly-cis-Undecaprenyl phosphate <=> UMP + MurAc(oyl-L-Ala-D-gamma-Glu-L-Lys-D-Ala-D-Ala)-diphospho-undecaprenol (R05629, EC 2.7.8.13). Catalysed by phospho-N-acetylmuramoyl-pentapeptide-transferase: mraY (QWW98_05085).
* MurAc(oyl-L-Ala-D-gamma-Glu-L-Lys-D-Ala-D-Ala)-diphospho-undecaprenol => Undecaprenyl-diphospho-N-acetylmuramoyl-(N-acetylglucosamine)-L-alanyl-gamma-D-glutamyl-L-lysyl-D-alanyl-D-alanine. MurAc(oyl-L-Ala-D-gamma-Glu-L-Lys-D-Ala-D-Ala)-diphospho-undecaprenol + UDP-N-acetyl-alpha-D-glucosamine <=> Undecaprenyl-diphospho-N-acetylmuramoyl-(N-acetylglucosamine)-L-alanyl-gamma-D-glutamyl-L-lysyl-D-alanyl-D-alanine + UDP (R05662, EC 2.4.1.227). Catalysed by UDP-N-acetylglucosamine--N-acetylmuramyl-(pentapeptide) pyrophosphoryl-undecaprenol N-acetylglucosamine transferase: murG (QWW98_05070).
* Undecaprenyl-diphospho-N-acetylmuramoyl-(N-acetylglucosamine)-L-alanyl-gamma-D-glutamyl-L-lysyl-D-alanyl-D-alanine => Undecaprenyl-diphospho-N-acetylmuramoyl-(N-acetylglucosamine)-L-alanyl-D-isoglutaminyl-L-lysyl-D-alanyl-D-alanine. ATP + Undecaprenyl-diphospho-N-acetylmuramoyl-(N-acetylglucosamine)-L-alanyl-gamma-D-glutamyl-L-lysyl-D-alanyl-D-alanine + Ammonia <=> ADP + Orthophosphate + Undecaprenyl-diphospho-N-acetylmuramoyl-(N-acetylglucosamine)-L-alanyl-D-isoglutaminyl-L-lysyl-D-alanyl-D-alanine (R05030, EC 6.3.5.13). Catalysed by lipid II isoglutaminyl synthase (glutamine-hydrolysing): QWW98_20005.
* UDP-N-acetylmuramoyl-L-alanyl-gamma-D-glutamyl-meso-2,6-diaminopimelate + D-Alanyl-D-alanine => UDP-N-acetylmuramoyl-L-alanyl-D-glutamyl-6-carboxy-L-lysyl-D-alanyl-D-alanine. ATP + UDP-N-acetylmuramoyl-L-alanyl-gamma-D-glutamyl-meso-2,6-diaminopimelate + D-Alanyl-D-alanine <=> ADP + Orthophosphate + UDP-N-acetylmuramoyl-L-alanyl-D-glutamyl-6-carboxy-L-lysyl-D-alanyl-D-alanine (R04617, EC 6.3.2.10). Catalysed by UDP-N-acetylmuramoyl-tripeptide--D-alanyl-D-alanine ligase: murF.
* UDP-N-acetylmuramoyl-L-alanyl-D-glutamyl-6-carboxy-L-lysyl-D-alanyl-D-alanine + di-trans,poly-cis-Undecaprenyl phosphate => Undecaprenyl-diphospho-N-acetylmuramoyl-L-alanyl-D-glutamyl-meso-2,6-diaminopimeloyl-D-alanyl-D-alanine. UDP-N-acetylmuramoyl-L-alanyl-D-glutamyl-6-carboxy-L-lysyl-D-alanyl-D-alanine + di-trans,poly-cis-Undecaprenyl phosphate <=> UMP + Undecaprenyl-diphospho-N-acetylmuramoyl-L-alanyl-D-glutamyl-meso-2,6-diaminopimeloyl-D-alanyl-D-alanine (R05630, EC 2.7.8.13). Catalysed by phospho-N-acetylmuramoyl-pentapeptide-transferase: mraY.
* Undecaprenyl-diphospho-N-acetylmuramoyl-L-alanyl-D-glutamyl-meso-2,6-diaminopimeloyl-D-alanyl-D-alanine => Undecaprenyl-diphospho-N-acetylmuramoyl-(N-acetylglucosamine)-L-alanyl-D-glutamyl-meso-2,6-diaminopimeloyl-D-alanyl-D-alanine. Undecaprenyl-diphospho-N-acetylmuramoyl-L-alanyl-D-glutamyl-meso-2,6-diaminopimeloyl-D-alanyl-D-alanine + UDP-N-acetyl-alpha-D-glucosamine <=> Undecaprenyl-diphospho-N-acetylmuramoyl-(N-acetylglucosamine)-L-alanyl-D-glutamyl-meso-2,6-diaminopimeloyl-D-alanyl-D-alanine + UDP (R05032, EC 2.4.1.227). Catalysed by UDP-N-acetylglucosamine--N-acetylmuramyl-(pentapeptide) pyrophosphoryl-undecaprenol N-acetylglucosamine transferase: murG.

Other genes on the map
* QWW98_17585: penicillin-binding protein 2 [K05364]
